AGORA2 Escherichia coli O104 H4 str Ec11 6006: Inositol phosphate metabolism
Organism: Escherichia coli O104 H4 str Ec11 6006
11 reactions and 10 genes.

- Water + 1-phosphatidyl-1D-myo-inositol 3,4-bisphosphate(5-) => 1-phosphatidyl-1D-myo-inositol 3-phosphate(3-) + hydrogenphosphate in the cytosol. 1-Phosphatidyl-1D-Myo-Inositol-3, 4-Bisphosphate 4-Phosphohydrolase (EC 3.1.3.66), encoded by BAE67_RS13775.
- ATP + 1D-myo-inositol 1,4,5-trisphosphate(6-) => ADP + proton + 1D-myo-inositol 1,3,4,5-tetrakisphosphate(8-) in the cytosol. Inositol-1, 4, 5-Trisphosphate 3-Kinase, encoded by WP_000570540.1 or BAE67_RS19810.
- Water + 1D-myo-inositol 1,3,4,5-tetrakisphosphate(8-) => 1D-myo-inositol 1,3,4-trisphosphate(6-) + hydrogenphosphate in the cytosol. Inositol-1, 3, 4, 5-Trisphosphate 5-Phosphatase, encoded by WP_000589423.1.
- Water + 1D-myo-inositol 1,4,5-trisphosphate(6-) => (1R,2R,3R,4R,5R,6S)-2,3,5,6-tetrahydroxy-4-(phosphonatooxy)cyclohexyl phosphate + hydrogenphosphate in the cytosol. Inositol-1, 4, 5-Trisphosphate 5-Phosphatase, encoded by WP_000589423.1.
- Water + 1D-myo-inositol 1-phosphate(2-) => myo-inositol + hydrogenphosphate in the cytosol. Myo-Inositol 1-Phosphatase (EC 3.1.3.25), encoded by BAE67_RS03965.
- Water + 1D-myo-Inositol 3,4-bisphosphate => 1D-myo-inositol 3-phosphate(2-) + hydrogenphosphate in the cytosol. Inositol-3, 4-Bisphosphate 4-Phosphatase (EC 3.1.3.66), encoded by BAE67_RS13775.
- Water + 1D-myo-inositol 3-phosphate(2-) => myo-inositol + hydrogenphosphate in the cytosol. Myo-Inositol 3-Phosphatase (EC 3.1.3.25), encoded by BAE67_RS03965.
- Water + 1D-myo-inositol 4-phosphate(2-) => myo-inositol + hydrogenphosphate in the cytosol. Myo-Inositol 4-Phosphatase (EC 3.1.3.25), encoded by BAE67_RS03965.
- Water + myo-inositol hexakisphosphate(12-) <=> myo-inositol 1,3,4,5,6-pentakisphosphate(10-) + hydrogenphosphate in the cytosol. myo-Inositol-hexakisphosphate 6-phosphohydrolase, encoded by BAE67_RS14775 or WP_001132955.1.
- Water + 1-phosphatidyl-1D-myo-inositol 3,4,5-trisphosphate(7-) <=> phosphatidylinositol 4,5-bisphosphate + hydrogenphosphate in the cytosol. Phosphatidylinositol-3,4,5-trisphosphate 3-phosphohydrolase, encoded by WP_000491522.1.
- ATP + 1-phosphatidyl-1D-myo-inositol 4-phosphate(3-) <=> ADP + proton + phosphatidylinositol 4,5-bisphosphate in the cytosol. ATP:1-phosphatidyl-1D-myo-inositol-4-phosphate 5-phosphotransferase, encoded by WP_000193393.1 or WP_000818618.1.

Genes: BAE67_RS13775, WP_000589423.1, WP_000570540.1, BAE67_RS19810, BAE67_RS03965, BAE67_RS14775, WP_001132955.1, WP_000491522.1, WP_000193393.1, WP_000818618.1